One subsystem of MAGs_co_1157 (ParkinsonLab/ChickenGIT_modeling), a genome-scale metabolic model of an organism or community that the file does not name: 15 reactions and 4 genes.

1. citrate hydroxymutase, EC 4.2.1.3, 4.2.1.4
   Citrate ⇌ Isocitrate  (cytosol)
   Genes: MAGs_co_1157_fna16_23402_25144

2. isocitrate hydro-lyase (cis-aconitate-forming), EC 4.2.1.3, 4.2.1.4
   Isocitrate ⇌ H2O + cis-Aconitate  (cytosol)
   Genes: MAGs_co_1157_fna16_23402_25144

3. citrate hydro-lyase (cis-aconitate-forming), EC 4.2.1.3, 4.2.1.4
   Citrate ⇌ H2O + cis-Aconitate  (cytosol)
   Genes: MAGs_co_1157_fna16_23402_25144

4. isocitrate hydro-lyase (cis-aconitate-forming), EC 4.2.1.3, 4.2.1.4
   D-threo-Isocitric acid ⇌ H2O + cis-Aconitate  (cytosol)
   Genes: MAGs_co_1157_fna16_23402_25144

5. isocitrate hydro-lyase (cis-aconitate-forming), EC 4.2.1.3, 4.2.1.4
   D-erythro-Isocitric acid ⇌ H2O + cis-Aconitate  (cytosol)
   Genes: MAGs_co_1157_fna16_23402_25144

6. Itaconate:CoA ligase (ADP-forming), EC 6.2.1.5
   H+ + ATP + CoA + Itaconate ⇌ Phosphate + ADP + Itaconyl-CoA  (cytosol)
   Genes: MAGs_co_1157_fna14_27580_28665 and MAGs_co_1157_fna14_28665_29537

7. citrate hydroxymutase, EC 4.2.1.3, 4.2.1.4
   Citrate ⇌ D-threo-Isocitric acid  (cytosol)
   Genes: MAGs_co_1157_fna16_23402_25144

8. citrate hydroxymutase, EC 4.2.1.3, 4.2.1.4
   Citrate ⇌ D-erythro-Isocitric acid  (cytosol)
   Genes: MAGs_co_1157_fna16_23402_25144

9. Succinate:CoA ligase (ADP-forming), EC 6.2.1.5
   ATP + CoA + Succinate ⇌ Phosphate + ADP + Succinyl-CoA  (cytosol)
   Genes: MAGs_co_1157_fna14_27580_28665 and MAGs_co_1157_fna14_28665_29537

10. fumarate reductase, EC 1.3.5.1
   Fumarate + Menaquinol 8 → Succinate + Menaquinone 8  (cytosol)
   Genes: MAGs_co_1157_fna2_53408_54991

11. fumarate reductase complex (i.e. FRD, involved in anaerobic respiration, repressed in aerobic respiration), EC 1.3.5.1
   Succinate + Ubiquinone-8 → Fumarate + Ubiquinol-8  (cytosol)
   Genes: MAGs_co_1157_fna2_53408_54991

12. fumarate reductase, EC 1.3.5.1
   Fumarate + 2-Demethylmenaquinol 8 → Succinate + 2-Demethylmenaquinone 8  (cytosol)
   Genes: MAGs_co_1157_fna2_53408_54991

13. Succinic dehydrogenase, EC 1.3.5.1
   Succinate + Ubiquinone-6 → Fumarate + Ubiquinol-6  (cytosol)
   Genes: MAGs_co_1157_fna2_53408_54991

14. succinate dehydrogenase (menaquinol 7:0 proton), EC 1.3.5.1
   Fumarate [cytosol] + mql7 [extracellular space] ⇌ Succinate [cytosol] + Menaquinone 7 [extracellular space]
   Genes: MAGs_co_1157_fna2_53408_54991

15. succinate dehydrogenase (methylmenaquinol 7: 0proton), EC 1.3.5.1
   Fumarate [cytosol] + methymenaquinol 7 [extracellular space] → Succinate [cytosol] + methylmenaquinone 7 [extracellular space]
   Genes: MAGs_co_1157_fna2_53408_54991

Subsystem: TCA cycle I (prokaryotic)